Arginine and proline metabolism in an organism or community that the file does not name
Subsystem of Model Exported from COBRA Toolbox (emilpaulitz/PCM), a genome-scale metabolic model of an organism or community that the file does not name. It holds 43 reactions and 22 genes.

- H2O, water + 2 Adenosine 5-triphosphate + Glutamine + Bicarbonate + 3.20594 prot_G00127 + 1.25706 prot_G00815 → 2 Adenosine 5-diphosphate + Orthophosphate + Glutamate + 2 H+, proton + Carbamoyl phosphate in the chloroplast. CBP synthase (EC 6.3.5.5), encoded by ATBla_1_1G36610 and ATBla_1_3G36820. Rhea 18633, 18634; KEGG R00575; MetaNetX MNXR96485.
- Adenosine 5-diphosphate + N-Acetyl-L-glutamate 5-phosphate + 0.04492 prot_G00920 → Adenosine 5-triphosphate + H+, proton + N-Acetyl-L-glutamate in the chloroplast. ATP:N-acetyl-L-glutamate 5-phosphotransferase (reversible) (EC 2.7.2.8), encoded by ATBla_1_3G52960. Rhea 14629, 14630; KEGG R02649; MetaNetX MNXR95256.
- H2O, water + 2 Adenosine 5-triphosphate + CO2, carbon dioxide + Ammonia + 6.30003 prot_Q42601 → 2 Adenosine 5-diphosphate + Orthophosphate + 3 H+, proton + Carbamoyl phosphate in the chloroplast. carbon-dioxide:ammonia ligase (ADP-forming,carbamate-phosphorylating) (EC 6.3.4.16), encoded by At1g29900. KEGG R00149; MetaNetX MNXR96884. Imported from aragem model, gpr from Uniprot
- NADH + alpha-Ketoglutarate, 2-Oxoglutarate + H+, proton + Ammonia + 0.168154 prot_Q9LV03 → H2O, water + Glutamate + NAD+ in the chloroplast. L-glutamate:NAD+ oxidoreductase (deaminating) (reversible) (EC 1.4.1.14, 1.4.1.2, 1.4.1.3), encoded by At5g53460. Rhea 15133, 15134; KEGG R00243; MetaNetX MNXR144972. Imported from aragem model, gpr from Uniprot
- H2O, water + Glutamate + NAD+ + 0.414779 prot_Q9LV03 → NADH + alpha-Ketoglutarate, 2-Oxoglutarate + H+, proton + Ammonia in the chloroplast. L-glutamate:NAD+ oxidoreductase (deaminating) (EC 1.4.1.14, 1.4.1.2, 1.4.1.3), encoded by At5g53460. Rhea 15133, 15134; KEGG R00243; MetaNetX MNXR144972. Imported from aragem model, gpr from Uniprot
- NADPH + alpha-Ketoglutarate, 2-Oxoglutarate + H+, proton + Ammonia + 0.44804 prot_standard → H2O, water + NADP+ + Glutamate in the chloroplast. L-glutamate:NADP+ oxidoreductase (deaminating) (reversible) (EC 1.4.1.13, 1.4.1.3, 1.4.1.4), no gene assigned. Rhea 11612, 11613; KEGG R00248; MetaNetX MNXR100086. Imported from aragem model, gpr from Uniprot
- H2O, water + NADP+ + Glutamate + 0.44804 prot_standard → NADPH + alpha-Ketoglutarate, 2-Oxoglutarate + H+, proton + Ammonia in the chloroplast. L-glutamate:NADP+ oxidoreductase (deaminating) (EC 1.4.1.13, 1.4.1.3, 1.4.1.4), no gene assigned. Rhea 11612, 11613; KEGG R00248; MetaNetX MNXR100086. Imported from aragem model, gpr from Uniprot
- alpha-Ketoglutarate, 2-Oxoglutarate + Aspartate + 0.0205236 prot_G00554 → Glutamate + Oxaloacetate in the chloroplast. L-Aspartate:2-oxoglutarate aminotransferase (EC 2.6.1.1), encoded by ATBla_1_2G22170. Rhea 21824, 21825; KEGG R00355; MetaNetX MNXR192556.
- [FA0705] CoA 2:0 [Acetyl coenzyme A] + Glutamate + H+, proton + 23.9241 prot_Q84JF4 → N-Acetyl-L-glutamate + CoA in the chloroplast. acetyl-CoA:L-glutamate N-acetyltransferase (EC 2.3.1.1), encoded by At2g22910. Rhea 24292, 24293; KEGG R00259; MetaNetX MNXR190531.
- N-Acetyl-L-glutamate + CoA + 23.9241 prot_Q84JF4 → [FA0705] CoA 2:0 [Acetyl coenzyme A] + Glutamate + H+, proton in the chloroplast. acetyl-CoA:L-glutamate N-acetyltransferase (reversible) (EC 2.3.1.1), encoded by At2g22910. Rhea 24292, 24293; KEGG R00259; MetaNetX MNXR190531.
- [FA0705] CoA 2:0 [Acetyl coenzyme A] + Glutamate + H+, proton + 17.3483 prot_Q9ZUR7 → N-Acetyl-L-glutamate + CoA in the chloroplast. acetyl-CoA:L-glutamate N-acetyltransferase (EC 2.3.1.1), encoded by At2g37500. Rhea 24292, 24293; KEGG R00259; MetaNetX MNXR190531.
- N-Acetyl-L-glutamate + CoA + 17.3483 prot_Q9ZUR7 → [FA0705] CoA 2:0 [Acetyl coenzyme A] + Glutamate + H+, proton in the chloroplast. acetyl-CoA:L-glutamate N-acetyltransferase (reversible) (EC 2.3.1.1), encoded by At2g37500. Rhea 24292, 24293; KEGG R00259; MetaNetX MNXR190531.
- [FA0705] CoA 2:0 [Acetyl coenzyme A] + Glutamate + H+, proton + 24.0011 prot_B5X4Z4 → N-Acetyl-L-glutamate + CoA in the chloroplast. acetyl-CoA:L-glutamate N-acetyltransferase (EC 2.3.1.1), encoded by At4g37670. Rhea 24292, 24293; KEGG R00259; MetaNetX MNXR190531.
- N-Acetyl-L-glutamate + CoA + 24.0011 prot_B5X4Z4 → [FA0705] CoA 2:0 [Acetyl coenzyme A] + Glutamate + H+, proton in the chloroplast. acetyl-CoA:L-glutamate N-acetyltransferase (reversible) (EC 2.3.1.1), encoded by At4g37670. Rhea 24292, 24293; KEGG R00259; MetaNetX MNXR190531.
- Glutamate + Oxaloacetate + 0.0205236 prot_G00554 → alpha-Ketoglutarate, 2-Oxoglutarate + Aspartate in the chloroplast. L-Aspartate:2-oxoglutarate aminotransferase (reversible) (EC 2.6.1.1), encoded by ATBla_1_2G22170. Rhea 21824, 21825; KEGG R00355; MetaNetX MNXR192556.
- alpha-Ketoglutarate, 2-Oxoglutarate + Aspartate + 0.0206248 prot_G01176 → Glutamate + Oxaloacetate in the chloroplast. L-Aspartate:2-oxoglutarate aminotransferase (EC 2.6.1.1), encoded by ATBla_1_4G38830. Rhea 21824, 21825; KEGG R00355; MetaNetX MNXR192556.
- Glutamate + Oxaloacetate + 0.0206248 prot_G01176 → alpha-Ketoglutarate, 2-Oxoglutarate + Aspartate in the chloroplast. L-Aspartate:2-oxoglutarate aminotransferase (reversible) (EC 2.6.1.1), encoded by ATBla_1_4G38830. Rhea 21824, 21825; KEGG R00355; MetaNetX MNXR192556.
- alpha-Ketoglutarate, 2-Oxoglutarate + L-Ornithine + H+, proton + 0.44804 prot_standard → Glutamate + L-glutamic in the chloroplast. L-ornithine:2-oxo-acid aminotransferase (EC 2.6.1.13), no gene assigned. Rhea 25160, 25161; KEGG R00667; MetaNetX MNXR102220. Evidence and GPR from Uniprot or BRENDA
- Glutamate + L-glutamic + 0.44804 prot_standard → alpha-Ketoglutarate, 2-Oxoglutarate + L-Ornithine + H+, proton in the chloroplast. L-ornithine:2-oxo-acid aminotransferase (reversible) (EC 2.6.1.13), no gene assigned. Rhea 25160, 25161; KEGG R00667; MetaNetX MNXR102220. Evidence and GPR from Uniprot or BRENDA
- alpha-Ketoglutarate, 2-Oxoglutarate + H+, proton + N-Acetylornithine + 7.26111 prot_G00095 → Glutamate + N-Acetyl-L-glutamate 5-semialdehyde in the chloroplast. N2-Acetyl-L-ornithine:2-oxoglutarate aminotransferase (EC 2.6.1.11), encoded by ATBla_1_1G72410. Rhea 18049, 18050; KEGG R02283; MetaNetX MNXR95388.
- Glutamate + N-Acetyl-L-glutamate 5-semialdehyde + 7.26111 prot_G00095 → alpha-Ketoglutarate, 2-Oxoglutarate + H+, proton + N-Acetylornithine in the chloroplast. N2-Acetyl-L-ornithine:2-oxoglutarate aminotransferase (reversible) (EC 2.6.1.11), encoded by ATBla_1_1G72410. Rhea 18049, 18050; KEGG R02283; MetaNetX MNXR95388.
- L-Arginine + 2 H+, proton + Fumarate + 0.00457452 prot_G01464 → N-(L-Arginino)succinate in the chloroplast. 2-(Nomega-L-arginino)succinate arginine-lyase (fumarate-forming) (reversible) (EC 4.3.2.1), encoded by ATBla_1_5G19280. Rhea 24020, 24021; KEGG R01086; MetaNetX MNXR138059.
- N-(L-Arginino)succinate + 0.00457452 prot_G01464 → L-Arginine + 2 H+, proton + Fumarate in the chloroplast. 2-(Nomega-L-arginino)succinate arginine-lyase (fumarate-forming) (EC 4.3.2.1), encoded by ATBla_1_5G19280. Rhea 24020, 24021; KEGG R01086; MetaNetX MNXR138059.
- H2O, water + L-Arginine + 0.00931979 prot_Q9ZPF5 → L-Ornithine + Urea in the chloroplast. L-arginine amidinohydrolase (EC 3.5.3.1), encoded by At4g08870. Rhea 20569, 20570; KEGG R00551; MetaNetX MNXR95945. Imported from aragem model, gpr from Uniprot
- L-Ornithine + Urea + 0.00931979 prot_Q9ZPF5 → H2O, water + L-Arginine in the chloroplast. L-arginine amidinohydrolase (reversible) (EC 3.5.3.1), encoded by At4g08870. Rhea 20569, 20570; KEGG R00551; MetaNetX MNXR95945. Imported from aragem model, gpr from Uniprot
- H2O, water + Glutamine + 2.9523 prot_G00474 → Glutamate + Ammonia in the chloroplast. L-glutamine amidohydrolase (EC 1.4.7.1, 2.6.1.85, 6.3.4.2, 6.3.5.5), encoded by ATBla_1_2G28310. Rhea 15889, 15890; KEGG R00256; MetaNetX MNXR100030.
- H2O, water + Glutamine + 5.08203 prot_G00470 → Glutamate + Ammonia in the chloroplast. L-glutamine amidohydrolase (EC 1.4.7.1, 2.6.1.85, 6.3.4.2, 6.3.5.5), encoded by ATBla_1_2G40390. Rhea 15889, 15890; KEGG R00256; MetaNetX MNXR100030.
- H2O, water + Glutamine + 5.05549 prot_G01511 → Glutamate + Ammonia in the chloroplast. L-glutamine amidohydrolase (EC 1.4.7.1, 2.6.1.85, 6.3.4.2, 6.3.5.5), encoded by ATBla_1_5G13020. Rhea 15889, 15890; KEGG R00256; MetaNetX MNXR100030.
- H2O, water + Glutamine + 6.92661 prot_G01282 → Glutamate + Ammonia in the chloroplast. L-glutamine amidohydrolase (EC 1.4.7.1, 2.6.1.85, 6.3.4.2, 6.3.5.5), encoded by ATBla_1_5G52220. Rhea 15889, 15890; KEGG R00256; MetaNetX MNXR100030.
- H2O, water + N-Acetylornithine + 0.44804 prot_standard → Acetate + L-Ornithine + H+, proton in the chloroplast. N2-acetyl-L-ornithine amidohydrolase (EC 3.5.1.14, 3.5.1.16), no gene assigned. Rhea 15941, 15942; KEGG R00669; MetaNetX MNXR95377. Evidence and GPR from Uniprot or BRENDA
- L-Ornithine + Carbamoyl phosphate + 0.0126741 prot_G00250 → Orthophosphate + L-Citrulline in the chloroplast. Carbamoyl-phosphate:L-ornithine carbamoyltransferase (EC 2.1.3.3), encoded by ATBla_1_1G67410. Rhea 19513, 19514; KEGG R01398; MetaNetX MNXR102137.
- Orthophosphate + L-Citrulline + 0.105617 prot_G00250 → L-Ornithine + Carbamoyl phosphate in the chloroplast. Carbamoyl-phosphate:L-ornithine carbamoyltransferase (reversible) (EC 2.1.3.3), encoded by ATBla_1_1G67410. Rhea 19513, 19514; KEGG R01398; MetaNetX MNXR102137.
- Adenosine 5-triphosphate + Aspartate + L-Citrulline + 0.723137 prot_G00962 → Adenosine 5-monophosphate + Diphosphate, Pyrophosphate + N-(L-Arginino)succinate in the chloroplast. L-Citrulline:L-aspartate ligase (AMP-forming) (EC 6.3.4.5), encoded by ATBla_1_4G31680. Rhea 10932, 10933; KEGG R01954; MetaNetX MNXR138060.
- NADPH + 2 H+, proton + (S)-1-pyrroline-5-carboxylate + 0.44804 prot_standard → NADP+ + L-Proline in the chloroplast. L-proline:NADP+ 5-oxidoreductase (reversible) (EC 1.5.1.2), no gene assigned. Rhea 14109, 14110; KEGG R01251; MetaNetX MNXR102302.
- NADP+ + L-Proline + 0.44804 prot_standard → NADPH + 2 H+, proton + (S)-1-pyrroline-5-carboxylate in the chloroplast. L-proline:NADP+ 5-oxidoreductase (EC 1.5.1.2), no gene assigned. Rhea 14109, 14110; KEGG R01251; MetaNetX MNXR102302.
- Adenosine 5-triphosphate + H+, proton + N-Acetyl-L-glutamate + 0.04492 prot_G00920 → Adenosine 5-diphosphate + N-Acetyl-L-glutamate 5-phosphate in the chloroplast. ATP:N-acetyl-L-glutamate 5-phosphotransferase (EC 2.7.2.8), encoded by ATBla_1_3G52960. Rhea 14629, 14630; KEGG R02649; MetaNetX MNXR95256.
- NADPH + N-Acetyl-L-glutamate 5-phosphate + 6.94393 prot_G00580 → NADP+ + Orthophosphate + H+, proton + N-Acetyl-L-glutamate 5-semialdehyde in the chloroplast. N-acetyl-L-glutamate-5-semialdehyde:NADP+ 5-oxidoreductase (phosphrylating) (reversible) (EC 1.2.1.38), encoded by ATBla_1_2G19970. Rhea 21588, 21589; KEGG R03443; MetaNetX MNXR95530.
- H2O, water + H+, proton + (S)-1-pyrroline-5-carboxylate → L-glutamic in the chloroplast. (spontaneous) (reversible), no gene assigned. Rhea 28234, 28235; KEGG R03314; MetaNetX MNXR153703.
- L-glutamic → H2O, water + H+, proton + (S)-1-pyrroline-5-carboxylate in the chloroplast. (spontaneous), no gene assigned. Rhea 28234, 28235; KEGG R03314; MetaNetX MNXR153703.
- H2O, water + Agmatine + 3.51667 prot_Q9ZPF5 → Urea + Putrescine in the chloroplast. agmatine amidinohydrolase (EC 3.5.3.11), encoded by At4g08870. Rhea 13929, 13930; KEGG R01157; MetaNetX MNXR95554. Imported from aragem model, gpr from Uniprot
- NADP+ + Orthophosphate + H+, proton + N-Acetyl-L-glutamate 5-semialdehyde + 6.94393 prot_G00580 → NADPH + N-Acetyl-L-glutamate 5-phosphate in the chloroplast. N-acetyl-L-glutamate-5-semialdehyde:NADP+ 5-oxidoreductase (phosphrylating) (EC 1.2.1.38), encoded by ATBla_1_2G19970. Rhea 21588, 21589; KEGG R03443; MetaNetX MNXR95530.
- L-Arginine + 1.92361 prot_Q9SI64 → Agmatine + CO2, carbon dioxide in the chloroplast. L-arginine carboxy-lyase (agmatine-forming) (EC 4.1.1.19), encoded by At2g16500. Rhea 17641, 17642; KEGG R00566; MetaNetX MNXR95940. Imported from aragem model, gpr from Uniprot
- L-Arginine + 1.94997 prot_O23141 → Agmatine + CO2, carbon dioxide in the chloroplast. L-arginine carboxy-lyase (agmatine-forming) (EC 4.1.1.19), encoded by At4g34710. Rhea 17641, 17642; KEGG R00566; MetaNetX MNXR95940. Imported from aragem model, gpr from Uniprot